GCF_022693565.1 (pascalaldo/bigg_models_data): Lysine biosynthesis
Organism: an organism or community that the file does not name
4 reactions and 3 genes.
The model file names no subsystems; reactions are grouped by the subsystem or pathway that their identifiers have in BiGG, VMH, KEGG or MetaCyc, so a group may be only a fragment of its pathway.

- 2,3-Dihydrodipicolinate + H+ + NADH → NAD+ + 2,3,4,5-Tetrahydrodipicolinate in the cytosol. Dihydrodipicolinate reductase (NADH) reversible (EC 1.3.1.26), encoded by CLOINNGCF_022693565_18785. MetaNetX MNXR134417.
- Acetyl-CoA + H2O + 2,3,4,5-Tetrahydrodipicolinate ⇌ CoA + N-Acetyl-L-2-amino-6-oxopimelate in the cytosol. L-2,3,4,5-tetrahydrodipicolinate N2-acetyltransferase (EC 2.3.1.-, 2.3.1.89), encoded by CLOINNGCF_022693565_18780. Rhea 13085, 13086; KEGG R04364; MetaNetX MNXR95864.
- L-Glutamate + N-Acetyl-L-2-amino-6-oxopimelate ⇌ 2-Oxoglutarate + N6-Acetyl-LL-2,6-diaminoheptanedioate in the cytosol. E N-acetyl-L,L-diaminopimelate aminotransferase (EC 2.6.1.-), no gene assigned. Rhea 25315, 25316; KEGG R04467; MetaNetX MNXR95434.
- H2O + N6-Acetyl-LL-2,6-diaminoheptanedioate ⇌ LL-2,6-Diaminoheptanedioate + Acetate in the cytosol. N-acetyl-L,L-diaminopimelate deacetylase (EC 3.5.1.47), encoded by CLOINNGCF_022693565_18810. Rhea 20405, 20406; KEGG R02733; MetaNetX MNXR97140.

Genes: CLOINNGCF_022693565_18810, CLOINNGCF_022693565_18785, CLOINNGCF_022693565_18780